iCTH669 (jonathanrsr/ChE-411-Project): Anaplerotic Reactions
Organism: an organism or community that the file does not name
3 reactions and 2 genes.
The model file names no subsystems; reactions are grouped by the subsystem or pathway that their identifiers have in BiGG, VMH, KEGG or MetaCyc, so a group may be only a fragment of its pathway.

1. Inorganic diphosphatase, proton transporting (PPA), EC 3.6.1.1
   2 H plus e [extracellular space] + 2 Phosphate_c [cytosol] -> H2O_c [cytosol] + H plus c [cytosol] + PPi_c [cytosol]
   Genes: GenBank_Inorganic_diphosphatase_Clo1313_0823

2. Malic enzyme (NADP) (ME2), EC 1.1.1.38, 1.1.1.39
   L Malate c + NADP_c -> CO2_c + NADPH_c + Pyruvate_c  (cytosol)
   Genes: GenBank_malic_protein_NAD__binding_protein_Clo1313_1879

3. Malic enzyme (NAD) (ME1), EC 1.1.1.38, 1.1.1.39
   L Malate c + NAD_c -> CO2_c + NADH_c + Pyruvate_c  (cytosol)
   Genes: GenBank_malic_protein_NAD__binding_protein_Clo1313_1879 Closed in the default model.

Genes: GenBank_Inorganic_diphosphatase_Clo1313_0823, GenBank_malic_protein_NAD__binding_protein_Clo1313_1879